Pyruvate metabolism in Blautia nov ERR2221260
Subsystem of AGORA2 Blautia nov ERR2221260, a genome-scale metabolic model of Blautia nov ERR2221260, version 2.01. It holds 19 reactions and 25 genes.

- Aminoacetaldehyde + H2O + NAD+ <=> Glycine + 2 H+ + NADH in the cytosol. aldehyde dehydrogenase (aminoacetaldehyde, nad[c]) (EC 1.2.1.3), encoded by ERR2221260.contigs.RAST.CDS.2621 or ERR2221260.contigs.RAST.CDS.788.
- Acetaldehyde + CoA + NAD+ <=> Acetyl-CoA + H+ + NADH in the cytosol. acetaldehyde dehydrogenase (acetylating) (EC 1.2.1.10), encoded by ERR2221260.contigs.RAST.CDS.1893.
- Acetyl-CoA + Carboxybiotin-carboxyl-carrier protein => Holocarboxylase (biotin covalent bound to Lys residue of apoC) + Malonyl-CoA in the cytosol. Acetyl-CoA:carbon-dioxide ligase (ADP-forming) (EC 6.4.1.2), encoded by ERR2221260.contigs.RAST.CDS.3227 and (ERR2221260.contigs.RAST.CDS.506 or ERR2221260.contigs.RAST.CDS.3227).
- Acetyl-CoA + CO2 + Reduced ferredoxin <=> CoA + Oxidized ferredoxin + H+ + Pyruvate in the cytosol. Pyruvate-flavodoxin oxidoreductase (EC 1.2.7.-) (EC 1.2.7.1), encoded by ERR2221260.contigs.RAST.CDS.2543.
- D-lactate + NAD+ <=> H+ + NADH + Pyruvate in the cytosol. D-Lactate Dehydrogenase (EC 1.1.1.28), encoded by ERR2221260.contigs.RAST.CDS.3193.
- CoA + Pyruvate => Acetyl-CoA + Formate in the cytosol. pyruvate formate lyase (EC 2.3.1.54), encoded by (ERR2221260.contigs.RAST.CDS.953 or ERR2221260.contigs.RAST.CDS.426 or ERR2221260.contigs.RAST.CDS.2125) or (ERR2221260.contigs.RAST.CDS.954 or ERR2221260.contigs.RAST.CDS.427 or ERR2221260.contigs.RAST.CDS.2124).
- Acetyl-CoA + phosphate <=> Acetyl phosphate + CoA in the cytosol. phosphotransacetylase (EC 2.3.1.8), encoded by ERR2221260.contigs.RAST.CDS.3141.
- Acetate + ATP <=> Acetyl phosphate + ADP in the cytosol. acetate kinase (EC 2.7.2.1), encoded by ERR2221260.contigs.RAST.CDS.3142.
- D-Glyceraldehyde + H+ + NADH <=> Glycerol + NAD+ in the cytosol. alcohol dehydrogenase (glycerol) (EC 1.1.1.1), encoded by ERR2221260.contigs.RAST.CDS.2161 or ERR2221260.contigs.RAST.CDS.789 or ERR2221260.contigs.RAST.CDS.1053 or ERR2221260.contigs.RAST.CDS.1893.
- butanol + NAD+ <=> Butanal + H+ + NADH in the cytosol. alcohol dehydrogenase (butanol) (EC 1.1.1.-), encoded by unknown gene and (ERR2221260.contigs.RAST.CDS.2737 or ERR2221260.contigs.RAST.CDS.1531).
- 2 Ferricytochrome c + L-lactate => 2 Ferrocytochrome C + 2 H+ + Pyruvate in the cytosol. L-Lactate dehydrogenase, irreversible, encoded by ERR2221260.contigs.RAST.CDS.1495.
- L-lactate + Ubiquinone-8 => Pyruvate + Ubiquinol-8 in the cytosol. L-Lactate dehydrogenase (ubiquinone) (EC 1.1.2.3), encoded by ERR2221260.contigs.RAST.CDS.1495.
- L-lactate + Menaquinone 8 => Menaquinol 8 + Pyruvate in the cytosol. L-Lactate dehydrogenase (menaquinone) (EC 1.1.2.3), encoded by ERR2221260.contigs.RAST.CDS.1495.
- L-malate + NADP+ => CO2 + NADPH + Pyruvate in the cytosol. Malic Enzyme (NADP) (EC 1.1.1.40), encoded by ERR2221260.contigs.RAST.CDS.1434.
- Dihydroxyacetone phosphate => methylglyoxal + phosphate in the cytosol. Methylglyoxal Synthase (EC 4.2.3.3), encoded by ERR2221260.contigs.RAST.CDS.3262.
- Reduced glutathione + methylglyoxal => (R)-S-lactoylglutathionate(1-) in the cytosol. Lactoylglutathione Lyase (EC 4.4.1.5), encoded by ERR2221260.contigs.RAST.CDS.914.
- H2O + (R)-S-lactoylglutathionate(1-) => Reduced glutathione + H+ + D-lactate in the cytosol. Hydroxyacylglutathione Hydrolase (EC 3.1.2.6), encoded by ERR2221260.contigs.RAST.CDS.1228.
- 2 Ferricytochrome c + D-lactate => 2 Ferrocytochrome C + 2 H+ + Pyruvate in the cytosol. D-Lactate dehydrogenase irreversible (EC 1.1.2.4, 1.1.2.5), encoded by ERR2221260.contigs.RAST.CDS.3193.
- D-lactate + Ubiquinone-8 => Pyruvate + Ubiquinol-8 in the cytosol. D-lactate dehydrogenase (EC 1.1.2.4), encoded by ERR2221260.contigs.RAST.CDS.3193.

Genes: ERR2221260.contigs.RAST.CDS.2621, ERR2221260.contigs.RAST.CDS.788, ERR2221260.contigs.RAST.CDS.1893, ERR2221260.contigs.RAST.CDS.3227, ERR2221260.contigs.RAST.CDS.506, ERR2221260.contigs.RAST.CDS.3142, ERR2221260.contigs.RAST.CDS.2161, ERR2221260.contigs.RAST.CDS.789, ERR2221260.contigs.RAST.CDS.1053, ERR2221260.contigs.RAST.CDS.2737, ERR2221260.contigs.RAST.CDS.1531, ERR2221260.contigs.RAST.CDS.3193, ERR2221260.contigs.RAST.CDS.1228, ERR2221260.contigs.RAST.CDS.914, ERR2221260.contigs.RAST.CDS.1495, ERR2221260.contigs.RAST.CDS.1434, ERR2221260.contigs.RAST.CDS.3262, ERR2221260.contigs.RAST.CDS.953, ERR2221260.contigs.RAST.CDS.426, ERR2221260.contigs.RAST.CDS.2125, ERR2221260.contigs.RAST.CDS.954, ERR2221260.contigs.RAST.CDS.427, ERR2221260.contigs.RAST.CDS.2124, ERR2221260.contigs.RAST.CDS.2543, ERR2221260.contigs.RAST.CDS.3141